Pathway: Selenocompound metabolism - Clostridium botulinum A2
KEGG pathway cby00450
Organism: Clostridium botulinum A2 (Prokaryotes > Bacteria > Clostridia > Clostridium)
Derived from the reference map by orthology, which does not show that the pathway is active here.
Class: Metabolism > Metabolism of other amino acids

[Reactions]
Hydrogen selenide => Selenophosphoric acid. ATP + Hydrogen selenide + H2O <=> AMP + Selenophosphoric acid + Orthophosphate (R03595, EC 2.7.9.3). Catalysed by selenide, water dikinase: selD (CLM_3372).
L-Seryl-tRNA(Sec) + Selenophosphoric acid => L-Selenocysteinyl-tRNA(Sec). L-Seryl-tRNA(Sec) + Selenophosphoric acid <=> L-Selenocysteinyl-tRNA(Sec) + Orthophosphate (R08219, EC 2.9.1.1). Catalysed by L-seryl-tRNA(Ser) seleniumtransferase: selA (CLM_3371).
L-Selenocystathionine => Selenohomocysteine. L-Selenocystathionine + H2O <=> Selenohomocysteine + Ammonia + Pyruvate (R04941, EC 4.4.1.13). Catalysed by cysteine-S-conjugate beta-lyase: metC (CLM_0868); cysteine-S-conjugate beta-lyase: CLM_1576, CLM_2181.
Selenohomocysteine => L-Selenomethionine. Selenohomocysteine + 5-Methyltetrahydropteroyltri-L-glutamate <=> L-Selenomethionine + Tetrahydropteroyltri-L-glutamate (R09365, EC 2.1.1.13). Catalysed by 5-methyltetrahydrofolate--homocysteine methyltransferase: CLM_1865.
L-Selenomethionine => Methaneselenol. L-Selenomethionine + H2O <=> Methaneselenol + Ammonia + 2-Oxobutanoate (R04770, EC 4.4.1.11). Catalysed by methionine-gamma-lyase: megL (CLM_0033).
L-Selenomethionine => Selenomethionyl-tRNA(Met). ATP + L-Selenomethionine + tRNA(Met) <=> AMP + Diphosphate + Selenomethionyl-tRNA(Met) (R04773, EC 6.1.1.10). Catalysed by methionyl-tRNA synthetase: metG (CLM_0119).
Selenate => Selenite. Selenite + H2O + Ferricytochrome c <=> Selenate + Ferrocytochrome c (R07229, EC 1.97.1.9). Catalysed by putative selenate reductase: CLM_3280.
Selenite => Hydrogen selenide. Hydrogen selenide + 3 NADP+ + 3 H2O <=> Selenite + 3 NADPH + 5 H+ (R03596, EC 1.8.1.9). Catalysed by thioredoxin reductase (NADPH): CLM_3900, CLM_1412, trxB (CLM_1418).
Methylselenic acid => Methaneselenol. 2 NADPH + 2 H+ + Methylselenic acid <=> 2 NADP+ + 2 H2O + Methaneselenol (R09372, EC 1.8.1.9). Catalysed by thioredoxin reductase (NADPH): CLM_3900, CLM_1412, trxB.
